Reactions with no subsystem in Porphyromonas asaccharolytica (strain ATCC 25260 / DSM 20707 / VPI 4198) (part 2 of 4)
Subsystem of Path2Models BMID000000142008, a genome-scale metabolic model of Porphyromonas asaccharolytica (strain ATCC 25260 / DSM 20707 / VPI 4198). It holds 518 reactions and 254 genes.

- H(+) + NADPH + a 3-oxo-octanoyl-[acp] <=> a (R)-3-hydroxyoctanoyl-[acp] + NADP(+) in the intracellular. MNXR23868_i (EC 1.1.1.100), encoded by MetaCyc_GJ3V_1751_MONOMER.
- H2O + a trans oct-2-enoyl-[acp] <=> a (R)-3-hydroxyoctanoyl-[acp] in the intracellular. MNXR20007_i (EC 4.2.1.59), no gene assigned.
- H(+) + a cis,cis-delta13,31-3-oxo-C50:2-[acp] + NADPH <=> a cis,cis-delta13,31-3-hydroxy C50:2-[acp] + NADP(+) in the intracellular. MNXR64011_i (EC 1.1.1.100), encoded by MetaCyc_GJ3V_1751_MONOMER.
- H(+) + a 3-oxo-cis-Δ5-dodecenoyl-[acp] + NADPH <=> a 3R-hydroxy cis Δ5-dodecenoyl-[acp] + NADP(+) in the intracellular. MNXR24130_i (EC 1.1.1.100), encoded by MetaCyc_GJ3V_1751_MONOMER.
- a trans-Δ3-cis-Δ5-dodecenoyl-[acp] + H2O <=> a 3R-hydroxy cis Δ5-dodecenoyl-[acp] in the intracellular. MNXR24131_i (EC 4.2.1.59), no gene assigned.
- H(+) + NADPH + a 3-oxo-myristoyl-[acp] <=> NADP(+) + an (3R)-3-hydroxymyristoyl-[acp] in the intracellular. MNXR23878_i (EC 1.1.1.100), encoded by MetaCyc_GJ3V_1751_MONOMER.
- H2O + a trans tetradec-2-enoyl-[acp] <=> an (3R)-3-hydroxymyristoyl-[acp] in the intracellular. MNXR23879_i (EC 4.2.1.59), encoded by MetaCyc_GJ3V_403_MONOMER.
- H(+) + UDP-2,3-bis(3-hydroxytetradecanoyl)-D-glucosamine(2-) + holo-[acyl-carrier protein] <=> UDP-3-O-[(3R)-3-hydroxytetradecanoyl]-D-glucosamine(1-) + an (3R)-3-hydroxymyristoyl-[acp] in the intracellular. MNXR38093_i (EC 2.3.1.191), no gene assigned.
- 3 H(+) + NADP(+) + divinyl protochlorophyllide a <=> NADPH + 131-oxo-magnesium-protoporphyrin IX 13-monomethyl ester in the intracellular. MNXR37828_i (EC 1.14.13.-), no gene assigned.
- 3 H(+) + NADP(+) + 131-oxo-magnesium-protoporphyrin IX 13-monomethyl ester <=> NADPH + 131-hydroxy-magnesium-protoporphyrin IX 13-monomethyl ester in the intracellular. MNXR37827_i (EC 1.14.13.-), no gene assigned.
- H2O + NADPH + magnesium-protoporphyrin IX 13-monomethyl ester <=> 3 H(+) + NADP(+) + 131-hydroxy-magnesium-protoporphyrin IX 13-monomethyl ester in the intracellular. MNXR52397_i (EC 1.14.13.-), no gene assigned.
- H(+) + a cis-delta7-3-oxo-C26:1-[acp] + NADPH <=> a cis-delta7-3-hydroxyC26:1-[acp] + NADP(+) in the intracellular. MNXR64052_i (EC 1.1.1.100), encoded by MetaCyc_GJ3V_1751_MONOMER.
- H(+) + a cis,cis-delta9,27-3-oxo-C46:2-[acp] + NADPH <=> a cis,cis-delta9,27-3-hydroxyC46:2-[acp] + NADP(+) in the intracellular. MNXR64073_i (EC 1.1.1.100), encoded by MetaCyc_GJ3V_1751_MONOMER.
- (4S)-4-hydroxy-2,3,4,5-tetrahydro-(2S)-dipicolinate + NADPH + H(+) <=> (S)-2,3,4,5-tetrahydrodipicolinate(2-) + NADP(+) + H2O in the intracellular. RXN-14014, encoded by MetaCyc_GJ3V_1043_MONOMER.
- H(+) + a cis,cis-delta19,37-3-oxo-C56:2-[acp] + NADPH <=> a cis,cis-delta19,37-3-hydroxy-C56:2-[acp] + NADP(+) in the intracellular. MNXR64059_i (EC 1.1.1.100), encoded by MetaCyc_GJ3V_1751_MONOMER.
- H(+) + a cis-delta15-3-oxo-C34:1-[acp] + NADPH <=> a cis-delta15-3-hydroxyC34:1-[acp] + NADP(+) in the intracellular. MNXR64051_i (EC 1.1.1.100), encoded by MetaCyc_GJ3V_1751_MONOMER.
- H(+) + a cis-delta13-3-oxo-C32:1-[acp] + NADPH <=> a cis-delta13-3-hydroxyC32:1-[acp] + NADP(+) in the intracellular. MNXR64039_i (EC 1.1.1.100), encoded by MetaCyc_GJ3V_1751_MONOMER.
- H(+) + a 3-oxo-petroslinoyl-[acp] + NADPH <=> a (R)-3-hydroxypetroselinoyl-[acp] + NADP(+) in the intracellular. MNXR23888_i (EC 1.1.1.100), encoded by MetaCyc_GJ3V_1751_MONOMER.
- H(+) + NADPH + a 3-oxoacyl-[acp] <=> NADP(+) + a (3R)-3-hydroxyacyl-[acyl-carrier protein] in the intracellular. MNXR19616_i (EC 1.1.1.100), encoded by MetaCyc_GJ3V_1751_MONOMER.
- H2O + a trans-2-enoyl-[acyl-carrier protein] <=> a (3R)-3-hydroxyacyl-[acyl-carrier protein] in the intracellular. MNXR19611_i (EC 4.2.1.59), no gene assigned.
- H(+) + a 3-oxo-glutaryl-[acp] methyl ester + NADPH <=> a 3R-hydroxyglutaryl-[acp] methyl ester + NADP(+) in the intracellular. MNXR21506_i (EC 1.1.1.100), no gene assigned.
- a 3R-hydroxyglutaryl-[acp] methyl ester <=> an enoylglutaryl-[acp] methyl ester + H2O in the intracellular. MNXR21507_i (EC 4.2.1.59), no gene assigned.
- H(+) + NADPH + 3-oxo-docosapentaenoyl-CoA <=> NADP(+) + 3-hydroxy-docosapentaenoyl-CoA in the intracellular. MNXR62989_i (EC 1.1.1.100), encoded by MetaCyc_GJ3V_1751_MONOMER.
- H(+) + [protein]-disulfide + NADPH <=> [protein]-dithiol + NADP(+) in the intracellular. protein-dithiol:NADP+ oxidoreductase (EC 1.8.1.8), encoded by MetaCyc_GJ3V_875_MONOMER.
- H(+) + NADPH + acetoacetyl-CoA <=> (R)-3-hydroxybutanoyl-CoA(4-) + NADP(+) in the intracellular. MNXR63284_i (EC 1.1.1.36), encoded by MetaCyc_GJ3V_1751_MONOMER.
- H(+) + a quinone + NADPH <=> a quinol + NADP(+) in the intracellular. NADPH:quinone oxidoreductase (EC 1.6.5.10, 1.6.5.2), encoded by MetaCyc_GJ3V_1020_MONOMER.
- a quinone + (S)-malate <=> a quinol + oxaloacetate in the intracellular. MNXR37177_i (EC 1.1.5.4), encoded by MetaCyc_GJ3V_724_MONOMER.
- a menaquinol + oxaloacetate <=> a menaquinone + (S)-malate in the intracellular. MNXR52452_i (EC 1.1.5.4), no gene assigned.
- protoporphyrinogen(2-) + 3 a menaquinone <=> 3 a menaquinol + Protoporphyrin in the intracellular. MNXR63934_i (EC 1.3.5.3), no gene assigned.
- succinate(2-) + a menaquinone <=> a menaquinol + fumarate(2-) in the intracellular. MNXR52112_i (EC 1.3.5.4), encoded by MetaCyc_GJ3V_270_MONOMER.
- succinate(2-) + L-glutamine residue <=> an ubiquinol + fumarate(2-) in the intracellular. MNXR64189_i (EC 1.3.5.1), encoded by MetaCyc_GJ3V_270_MONOMER.
- 5 H(+) + NADH(2-) + L-glutamine residue <=> 4 H(+) + an ubiquinol + NAD(+) in the intracellular. MNXR62045_i (EC 1.6.5.3), encoded by MetaCyc_GJ3V_166_MONOMER or MetaCyc_GJ3V_167_MONOMER or MetaCyc_GJ3V_168_MONOMER or MetaCyc_GJ3V_169_MONOMER.
- 5 H(+) + 2 H2O + 2 L-glutamine residue <=> 5 H(+) + 2 an ubiquinol + dioxygen in the intracellular. MNXR62587_i (EC 1.10.3.10, 1.10.3.11), encoded by MetaCyc_GJ3V_75_MONOMER or MetaCyc_GJ3V_76_MONOMER.
- 4 H(+) + 2 H2O + 2 L-glutamine residue <=> 4 H(+) + 2 an ubiquinol + dioxygen in the intracellular. MNXR63906_i (EC 1.10.3.-), encoded by MetaCyc_GJ3V_75_MONOMER or MetaCyc_GJ3V_76_MONOMER.
- beta-D-glucose + L-glutamine residue <=> an ubiquinol + D-glucono-1,5-lactone in the intracellular. MNXR61961_i (EC 1.1.5.2), no gene assigned.
- (S)-dihydroorotate + L-glutamine residue <=> an ubiquinol + orotate in the intracellular. MNXR63948_i (EC 1.3.5.2, 1.3.99.11), encoded by MetaCyc_GJ3V_63_MONOMER or MetaCyc_GJ3V_1344_MONOMER.
- a 7-hydroxy-long-chain acyl-[acp]: + a reduced flavodoxin + dioxygen <=> a 7,8-dihydroxy-long-chain acyl-[acp]: + an oxidized flavodoxin + H2O in the intracellular. RXN-13836, no gene assigned.
- H2O + dATP + an oxidized flavodoxin <=> ATP + a reduced flavodoxin in the intracellular. MNXR24365_i, no gene assigned.
- H2O + dCTP(3-) + an oxidized flavodoxin <=> a reduced flavodoxin + CTP(3-) in the intracellular. MNXR24363_i, no gene assigned.
- H2O + an oxidized flavodoxin + dUTP(3-) <=> UTP (3-) + a reduced flavodoxin in the intracellular. MNXR24364_i, no gene assigned.
- H(+) + 2 H(+) + UMP(2-) + 2 phosphate <=> UTP (3-) + 2 H2O in the intracellular. MNXR14429_i (EC 3.1.3.2, 3.6.1.29, 3.6.1.5), no gene assigned.
- 2 H2O + CTP(3-) <=> H(+) + 2 H(+) + CMP + 2 phosphate in the intracellular. MNXR9881_i (EC 3.6.1.5), no gene assigned.
- H(+) + a 1,2-diacylglycerol-3-phosphate + CTP(3-) <=> diphosphate(3-) + a CDP-2,3,4-saturated-diacylglycerol in the intracellular. MNXR63932_i (EC 2.7.7.41), encoded by MetaCyc_GJ3V_919_MONOMER.
- ATP + messenger RNA <=> diphosphate(3-) + messenger RNA in the intracellular. MNXR62071_i (EC 2.7.7.19), encoded by MetaCyc_GJ3V_1227_MONOMER.
- H2O + ribonucleoside triphosphate <=> H(+) + diphosphate(3-) + a nucleoside monophosphate in the intracellular. MNXR36946_i (EC 3.6.1.19), encoded by MetaCyc_GJ3V_463_MONOMER.
- H2O + a RNA-DNA hybrid <=> DNA + a nucleoside monophosphate in the intracellular. MNXR61655_i (EC 3.1.26.4), encoded by MetaCyc_GJ3V_1015_MONOMER.
- a nucleoside monophosphate <=> RNase II degradation substrate mRNA in the intracellular. MNXR36848_i (EC 3.1.13.1), encoded by MetaCyc_GJ3V_260_MONOMER or MetaCyc_GJ3V_1708_MONOMER or MetaCyc_GJ3V_914_MONOMER.
- a tRNA precursor with a 5' extension and a long 3' trailer <=> a tRNA precursor with a 5' extension and a short 3' extension + a nucleoside monophosphate in the intracellular. MNXR37998_i (EC 3.1.13.1), encoded by MetaCyc_GJ3V_260_MONOMER or MetaCyc_GJ3V_1708_MONOMER or MetaCyc_GJ3V_914_MONOMER.
- a polycistronic tRNA precursor <=> a tRNA precursor with a 5' extension and a short 3' extension + a polycistronic tRNA precursor in the intracellular. MNXR24313_i (EC 3.1.26.12), encoded by MetaCyc_GJ3V_260_MONOMER or MetaCyc_GJ3V_1708_MONOMER.
- a tRNA precursor with a 5' extension and a short 3' extension <=> a single-stranded RNA + a tRNA precursor with a short 3' extension in the intracellular. MNXR19665_i (EC 3.1.26.5), encoded by MetaCyc_GJ3V_260_MONOMER or MetaCyc_GJ3V_557_MONOMER or MetaCyc_GJ3V_1708_MONOMER.
- RNase III mRNA processing substrate <=> RNase III processing product mRNA + 2 a single-stranded RNA in the intracellular. MNXR19663_i (EC 3.1.26.3), encoded by MetaCyc_GJ3V_260_MONOMER or MetaCyc_GJ3V_1708_MONOMER or MetaCyc_GJ3V_311_MONOMER.
- RNase E mRNA processing substrate <=> RNase E processing product mRNA + a single-stranded RNA in the intracellular. MNXR24321_i (EC 3.1.26.12), encoded by MetaCyc_GJ3V_260_MONOMER or MetaCyc_GJ3V_1708_MONOMER.
- RNase E degradation substrate mRNA <=> a single-stranded RNA in the intracellular. MNXR19661_i (EC 3.1.26.12), encoded by MetaCyc_GJ3V_260_MONOMER or MetaCyc_GJ3V_1708_MONOMER.
- 5S rRNA + 2 a single-stranded RNA <=> 9S rRNA in the intracellular. MNXR24322_i (EC 3.1.26.12), encoded by MetaCyc_GJ3V_260_MONOMER or MetaCyc_GJ3V_1708_MONOMER.
- a tRNA precursor with a 5' extension <=> a single-stranded RNA + an uncharged tRNA in the intracellular. MNXR24308_i (EC 3.1.26.5), encoded by MetaCyc_GJ3V_260_MONOMER or MetaCyc_GJ3V_1708_MONOMER.
- RNase G degradation substrate mRNA <=> 2 a single-stranded RNA in the intracellular. MNXR24323_i (EC 3.1.26.12), encoded by MetaCyc_GJ3V_260_MONOMER or MetaCyc_GJ3V_1708_MONOMER.
- a tRNA precursor with a short 3' extension <=> an uncharged tRNA + a nucleoside monophosphate in the intracellular. MNXR38002_i (EC 3.1.13.5), no gene assigned.
- ribonucleoside diphosphate + an uncharged tRNA <=> a tRNA precursor with a short 3' extension + phosphate in the intracellular. MNXR38000_i (EC 2.7.7.56), no gene assigned.
- a nucleoside monophosphate <=> mutated tRNA in the intracellular. MNXR38004_i (EC 3.1.13.1), encoded by MetaCyc_GJ3V_914_MONOMER.
- a tRNA precursor with a 5' extension and a long 3' trailer <=> a tRNA precursor with a 5' extension + a nucleoside monophosphate in the intracellular. MNXR37944_i (EC 3.1.13.1), encoded by MetaCyc_GJ3V_914_MONOMER.
- ribonucleoside diphosphate + a tRNA precursor with a 5' extension <=> a tRNA precursor with a 5' extension and a short 3' extension + phosphate in the intracellular. MNXR37999_i (EC 2.7.7.56), no gene assigned.
- a tRNA precursor with a 5' extension and a short 3' extension <=> a tRNA precursor with a 5' extension + a nucleoside monophosphate in the intracellular. MNXR38001_i (EC 3.1.13.5), no gene assigned.
- H2O + a dinucleotide (nucleic acid) <=> 2 H(+) + 2 a nucleoside monophosphate in the intracellular. MNXR62054_i (EC 3.6.1.9), encoded by MetaCyc_GJ3V_1319_MONOMER.
- H2O + single-stranded DNA <=> a single-stranded oligodeoxyribonucleotide + a nucleoside monophosphate in the intracellular. MNXR61637_i (EC 3.1.11.6), encoded by MetaCyc_GJ3V_1295_MONOMER.
- a polycistronic tRNA precursor <=> a polycistronic tRNA precursor + a tRNA precursor with a 5' extension and a long 3' trailer in the intracellular. MNXR24306_i (EC 3.1.26.12), encoded by MetaCyc_GJ3V_260_MONOMER or MetaCyc_GJ3V_1708_MONOMER.
- DNA + NAD(+) + (deoxynucleotides)(m) <=> AMP + beta-nicotinamide D-ribonucleotide + (deoxynucleotides)(m) in the intracellular. MNXR61938_i (EC 6.5.1.2), encoded by MetaCyc_GJ3V_341_MONOMER.
- H2O + DNA <=> a double stranded DNA with 5'-terminal phosphate in the intracellular. MNXR61646_i (EC 3.1.21.4, 3.1.21.5), encoded by MetaCyc_GJ3V_1024_MONOMER.
- 2'-deoxyribonucleoside triphosphate + DNA <=> diphosphate(3-) + DNA in the intracellular. Deoxynucleoside triphosphate:DNA deoxynucleotidyltransferase (EC 2.7.7.31, 2.7.7.49, 2.7.7.7), encoded by MetaCyc_GJ3V_427_MONOMER or MetaCyc_GJ3V_644_MONOMER or MetaCyc_GJ3V_826_MONOMER or MetaCyc_GJ3V_928_MONOMER or MetaCyc_GJ3V_1048_MONOMER or MetaCyc_GJ3V_400_MONOMER or MetaCyc_GJ3V_548_MONOMER or MetaCyc_GJ3V_1061_MONOMER or MetaCyc_GJ3V_1079_MONOMER or MetaCyc_GJ3V_803_MONOMER.
- diphosphate(3-) + AMP + a (R)-2-hydroxy straight chain 2,3,4-saturated fatty acyl CoA <=> CoA + ATP + a (R)-2-hydroxy straight chain 2,3,4-saturated fatty acid in the intracellular. MNXR64146_i (EC 6.2.1.-), no gene assigned.
- 2 H(+) + diphosphate(3-) + AMP + a [tRNAIle2]-2-lysidine34 <=> a [tRNAIle2]-cytidine34 + ATP + L-lysinium(1+) in the intracellular. MNXR63196_i (EC 6.3.4.19), encoded by MetaCyc_GJ3V_250_MONOMER.
- H(+) + diphosphate(3-) + GTP <=> H(+) + guanosine 3'-diphosphate 5'-triphosphate + H2O in the intracellular. MNXR63945_i (EC 3.1.7.2), encoded by MetaCyc_GJ3V_1165_MONOMER.
- Dimethylallyl diphosphate + polynucleotide <=> diphosphate(3-) + a tRNA containing N6-dimethylallyladenosine in the intracellular. MNXR63935_i (EC 2.5.1.75), encoded by MetaCyc_GJ3V_881_MONOMER or MetaCyc_GJ3V_1179_MONOMER.
- 2 H(+) + 2-Methyl-4-amino-5-hydroxymethylpyrimidine diphosphate + 2-(2-carboxy-4-methylthiazol-5-yl)ethyl phosphate <=> diphosphate(3-) + CO(2) + thiamine(1+) monophosphate(2-) in the intracellular. MNXR62640_i (EC 2.5.1.3), encoded by MetaCyc_GJ3V_1031_MONOMER.
- CoA + 2-oxoglutarate + NAD(+) <=> NADH(2-) + CO(2) + succinyl-CoA(5-) in the intracellular. 2-Oxoglutarate dehydrogenase complex (EC 1.2.1.52, 1.2.4.2, 1.8.1.4, 2.3.1.61), encoded by PORAS_RS02505 [Poras_0513] or PORAS_RS02510 [Poras_0514] or PORAS_RS06585 [Poras_1316] or PORAS_RS06590 [Poras_1317] or PORAS_RS06595 [Poras_1318] or PORAS_RS08895 [Poras_1319] or lpdA [Poras_1362].
- 2 H(+) + 2-oxoglutarate + Enzyme N6-(lipoyl)lysine <=> CO(2) + [Dihydrolipoyllysine-residue succinyltransferase] S-succinyldihydrolipoyllysine in the intracellular. 2-oxoglutarate:[dihydrolipoyllysine-residue succinyltransferase]-lipoyllysine 2-oxidoreductase (decarboxylating, acceptor-succinylating) (EC 1.2.4.2), encoded by PORAS_RS02505 [Poras_0513] or PORAS_RS02510 [Poras_0514] or PORAS_RS06585 [Poras_1316] or PORAS_RS06590 [Poras_1317] or PORAS_RS06595 [Poras_1318] or PORAS_RS08895 [Poras_1319] or lpdA [Poras_1362].
- 2-Hydroxymuconate semialdehyde + CO(2) <=> H(+) + H(+) + 2-hydroxy-5-carboxymuconate-6-semialdehyde in the intracellular. MNXR62231_i, no gene assigned.
- H(+) + 2-hydroxy-5-carboxymuconate-6-semialdehyde <=> 3,4-dihydroxybenzoate + dioxygen in the intracellular. MNXR21085_i, no gene assigned.
- H2O + NAD(+) + precorrin-3B <=> H(+) + NADH(2-) + precorrin-3A(7-) + dioxygen in the intracellular. MNXR37261_i (EC 1.14.13.83), no gene assigned.
- H(+) + NADH(2-) + 3-[(3aS,4S,5R,7aS)-5-hydroxy-7a-methyl-1-oxo-octahydro-1H-inden-4-yl]-3-oxopropanoyl-CoA <=> NAD(+) + 3-[(3aS,4S,5R,7aS)-5-hydroxy-7a-methyl-1-oxo-octahydro-1H-inden-4-yl]-3-hydroxypropanoyl-CoA in the intracellular. MNXR22345_i (EC 1.1.1.35), no gene assigned.
- H2O + (2E)-3-[(3aS,4S,5R,7aS)-5-hydroxy-7a-methyl-1-oxo-octahydro-1H-inden-4-yl]prop-2-enoyl-CoA <=> 3-[(3aS,4S,5R,7aS)-5-hydroxy-7a-methyl-1-oxo-octahydro-1H-inden-4-yl]-3-hydroxypropanoyl-CoA in the intracellular. MNXR22344_i (EC 4.2.1.-), no gene assigned.
- H(+) + NADH(2-) + propanoyl-CoA <=> CoA + NAD(+) + propanal in the intracellular. MNXR62675_i (EC 1.2.1.-), no gene assigned.
- 2 H(+) + NADH(2-) + urate <=> 9H-xanthine + H2O + NAD(+) in the intracellular. MNXR26379_i (EC 1.17.1.4), no gene assigned.
- H(+) + NADH(2-) + isobutyryl-CoA <=> CoA + isobutyraldehyde + NAD(+) in the intracellular. MNXR63156_i (EC 1.2.1.10), encoded by MetaCyc_GJ3V_452_MONOMER.
- H(+) + NADH(2-) + a trans hexadecenoyl-[acp] <=> a palmitoyl-[acp] + NAD(+) in the intracellular. MNXR23954_i (EC 1.3.1.9), no gene assigned.
- H(+) + a palmitoyl-[acp] + malonyl-CoA <=> a 3-oxo-stearoyl-[acp] + CoA + CO(2) in the intracellular. MNXR63788_i (EC 2.3.1.41), encoded by MetaCyc_GJ3V_1390_MONOMER.
- a palmitoyl-[acp] + a malonyl-[acp] <=> a 3-oxo-stearoyl-[acp] + CO(2) + holo-[acyl-carrier protein] in the intracellular. RXN3O-1803, no gene assigned.
- a cis,cis-delta17,29-C48:2-[acp] + a malonyl-[acp] <=> a cis,cis-delta19,31-3-oxo-C50:2-[acp] + CO(2) + holo-[acyl-carrier protein] in the intracellular. MNXR64087_i (EC 2.3.1.179), encoded by MetaCyc_GJ3V_309_MONOMER.
- a cis,cis-delta17,35-C54:2-[acp] + a malonyl-[acp] <=> a cis,cis-delta19,37-3-oxo-C56:2-[acp] + CO(2) + holo-[acyl-carrier protein] in the intracellular. MNXR64055_i (EC 2.3.1.179), encoded by MetaCyc_GJ3V_309_MONOMER.
- a cis,cis-delta7,19-C38:2-[acp] + a malonyl-[acp] <=> a cis,cis-delta9,21-3-oxo-C40:2-[acp] + CO(2) + holo-[acyl-carrier protein] in the intracellular. MNXR64023_i (EC 2.3.1.179), encoded by MetaCyc_GJ3V_309_MONOMER.
- a cis,cis-delta11,29-C48:2-[acp] + a malonyl-[acp] <=> a cis,cis-delta13,31-3-oxo-C50:2-[acp] + CO(2) + holo-[acyl-carrier protein] in the intracellular. MNXR64010_i (EC 2.3.1.179), encoded by MetaCyc_GJ3V_309_MONOMER.
- a cis,cis-delta15,27-C46:2-[acp] + a malonyl-[acp] <=> a cis,cis-delta17,29-3-oxo-C48:2-[acp] + CO(2) + holo-[acyl-carrier protein] in the intracellular. MNXR64076_i (EC 2.3.1.179), encoded by MetaCyc_GJ3V_309_MONOMER.
- a cis,cis-delta5,23-C42:2-[acp] + a malonyl-[acp] <=> a cis,cis-delta7,25-3-oxo-C44:2-[acp] + CO(2) + holo-[acyl-carrier protein] in the intracellular. MNXR64048_i (EC 2.3.1.179), encoded by MetaCyc_GJ3V_309_MONOMER.
- a cis,cis-delta5,17-C36:2-[acp] + a malonyl-[acp] <=> a cis,cis-delta7,19-3-oxo-C38:2-[acp] + CO(2) + holo-[acyl-carrier protein] in the intracellular. MNXR64088_i (EC 2.3.1.179), encoded by MetaCyc_GJ3V_309_MONOMER.
- a malonyl-[acp] + a cis,cis-delta19-37-C56:2-[acp] <=> a cis,cis-delta21,39-3-oxo-C58:2-[acp] + CO(2) + holo-[acyl-carrier protein] in the intracellular. MNXR64071_i (EC 2.3.1.179), encoded by MetaCyc_GJ3V_309_MONOMER.
- a cis,cis-delta11,29-3-oxo-C48:2-[acp] + CO(2) + holo-[acyl-carrier protein] <=> a cis,cis-delta9,27-C46:2-[acp] + a malonyl-[acp] in the intracellular. MNXR64082_i (EC 2.3.1.179), encoded by MetaCyc_GJ3V_309_MONOMER.
- a cis,cis-delta7,25-C44:2-[acp] + a malonyl-[acp] <=> a cis,cis-delta9,27-3-oxo-C46:2-[acp] + CO(2) + holo-[acyl-carrier protein] in the intracellular. MNXR64069_i (EC 2.3.1.179), encoded by MetaCyc_GJ3V_309_MONOMER.
- a 3-oxo-petroslinoyl-[acp] + CO(2) + holo-[acyl-carrier protein] <=> a Δ4-hexadecenoyl-[acp] + a malonyl-[acp] in the intracellular. MNXR37790_i, no gene assigned.
- a cis-delta15-C34:1-[acp] + a malonyl-[acp] <=> a cis-delta17-3-oxo-C36:1-[acp] + CO(2) + holo-[acyl-carrier protein] in the intracellular. MNXR64084_i (EC 2.3.1.41), encoded by MetaCyc_GJ3V_1390_MONOMER.
- a 3-oxo-cis-Δ7-tetradecenoyl-[acp] + CO(2) + holo-[acyl-carrier protein] <=> a cis-Δ5-dodecenoyl-[acp] + a malonyl-[acp] in the intracellular. MNXR37315_i (EC 2.3.1.41), encoded by MetaCyc_GJ3V_1390_MONOMER.
- H(+) + a trans-Δ3-cis-Δ5-dodecenoyl-[acp] + NADPH <=> a cis-Δ5-dodecenoyl-[acp] + NADP(+) in the intracellular. MNXR24132_i (EC 1.3.1.10), no gene assigned.
- glycolaldehyde + H(+) + NADPH <=> ethylene glycol + NADP(+) in the intracellular. RXN-14023, encoded by MetaCyc_GJ3V_1386_MONOMER.
- H(+) + plastoquinone-9 + NADPH <=> plastoquinol-9 + NADP(+) in the intracellular. MNXR62581_i (EC 1.6.5.2), no gene assigned.
- H(+) + aldehyde + NADPH <=> NADP(+) + a primary alcohol in the intracellular. primary_alcohol:NADP+ oxidoreductase (EC 1.1.1.2, 1.1.1.71), encoded by MetaCyc_GJ3V_1386_MONOMER.
- a primary alcohol + phosphate <=> phosphate monoester (0) + H2O in the intracellular. phosphate-monoester phosphohydrolase (EC 3.1.3.1, 3.1.3.2), encoded by MetaCyc_GJ3V_1512_MONOMER or MetaCyc_GJ3V_1756_MONOMER.
- [protein]-disulfide + H2O + a primary alcohol <=> alkyl hydroperoxide + 2 peptidyl-cysteine in the intracellular. MNXR61450_i (EC 1.11.1.15), encoded by MetaCyc_GJ3V_942_MONOMER or MetaCyc_GJ3V_1069_MONOMER.
- thioredoxin + alkyl hydroperoxide <=> thioredoxin disulfide + H2O + a primary alcohol in the intracellular. MNXR63926_i (EC 1.11.1.15), encoded by MetaCyc_GJ3V_133_MONOMER or MetaCyc_GJ3V_942_MONOMER or MetaCyc_GJ3V_1069_MONOMER.
- thioredoxin + a protein-L-methionine-(R)-S-oxide <=> thioredoxin disulfide + H2O + L-methionine zwitterion in the intracellular. MNXR61474_i (EC 1.8.4.12), encoded by MetaCyc_GJ3V_1563_MONOMER.
- H2O + a protein with N-terminal methionine <=> L-methionine zwitterion + a peptide in the intracellular. MNXR61744_i (EC 3.4.11.18), encoded by MetaCyc_GJ3V_356_MONOMER.
- 3 H(+) + 5'-deoxyadenosine + formate + L-methionine zwitterion + 4-amino-2-methyl-5-phosphonatomethylpyrimidine(2-) + carbon monoxide <=> S-adenosyl-L-methionine + 5-amino-1-(5-phosphonato-D-ribosyl)imidazol-3-ium in the intracellular. MNXR57577_i (EC 4.1.99.17), encoded by MetaCyc_GJ3V_1032_MONOMER.
- H(+) + S-adenosyl-L-homocysteine + a [protein]-N5-methyl-L-glutamine <=> S-adenosyl-L-methionine + a [protein]-L-glutamine in the intracellular. MNXR24116_i, encoded by MetaCyc_GJ3V_231_MONOMER.
- H(+) + S-adenosyl-L-homocysteine + menaquinol-8 <=> S-adenosyl-L-methionine + 2-demethylmenaquinol-8 in the intracellular. MNXR710_i (EC 2.1.1.163), encoded by MetaCyc_GJ3V_182_MONOMER.
- H(+) + 1,4-dihydroxy-2-naphthoate + all-trans-Octaprenyl diphosphate <=> diphosphate(3-) + CO(2) + 2-demethylmenaquinol-8 in the intracellular. MNXR55224_i (EC 2.5.1.74), encoded by MetaCyc_GJ3V_1017_MONOMER.
- H(+) + an octanoyl-[acp] + malonyl-CoA <=> CoA + CO(2) + a 3-oxo-decanoyl-[acp] in the intracellular. MNXR63794_i (EC 2.3.1.41), encoded by MetaCyc_GJ3V_1390_MONOMER.
- CO(2) + a 3-oxo-decanoyl-[acp] + holo-[acyl-carrier protein] <=> an octanoyl-[acp] + a malonyl-[acp] in the intracellular. MNXR37882_i (EC 2.3.1.41), no gene assigned.
- H(+) + NADH(2-) + a trans oct-2-enoyl-[acp] <=> an octanoyl-[acp] + NAD(+) in the intracellular. MNXR23950_i (EC 1.3.1.9), no gene assigned.
- an octanoyl-[acp] + lipoylprotein <=> a [lipoyl-carrier protein] N6-octanoyl-L-lysine + holo-[acyl-carrier protein] in the intracellular. MNXR63989_i (EC 2.3.1.181), encoded by MetaCyc_GJ3V_1249_MONOMER.
- a [glycine-cleavage complex H protein] N6-octanoyl-L-lysine + lipoylprotein <=> a [lipoyl-carrier protein] N6-octanoyl-L-lysine + glycine cleavage system lipoyl carrier in the intracellular. MNXR62756_i (EC 2.3.1.-), no gene assigned.
- ATP + octanoate + lipoylprotein <=> diphosphate(3-) + AMP + a [lipoyl-carrier protein] N6-octanoyl-L-lysine in the intracellular. MNXR63877_i, no gene assigned.
- 2 5'-deoxyadenosine + 2 L-methionine zwitterion + a [lipoyl-carrier protein] N6-lipoyl-L-lysine <=> 2 S-adenosyl-L-methionine + a [lipoyl-carrier protein] N6-octanoyl-L-lysine + 2 hydrogen sulfide in the intracellular. MNXR63990_i (EC 2.8.1.8), encoded by MetaCyc_GJ3V_1710_MONOMER.
- S-adenosyl-L-homocysteine + a methylated ribosomal protein L11 <=> S-adenosyl-L-methionine + a non-methylated ribosomal protein L11 in the intracellular. MNXR24277_i, encoded by MetaCyc_GJ3V_1192_MONOMER.
- S-adenosyl-L-homocysteine + a protein containing methylthiolated aspartate <=> S-adenosyl-L-methionine + protein polypeptide chain in the intracellular. MNXR63937_i, encoded by MetaCyc_GJ3V_1161_MONOMER.
- protein polypeptide chain <=> a peptide in the intracellular. MNXR61742_i (EC 3.4.11.15, 3.4.11.20, 3.4.11.21, 3.4.11.3, 3.4.11.6, 3.4.18.1, 3.4.21.-, 3.4.21.1, 3.4.21.10, 3.4.21.100, 3.4.21.102, 3.4.21.103, 3.4.21.106, 3.4.21.107, 3.4.21.108, 3.4.21.109, 3.4.21.112, 3.4.21.117, 3.4.21.118, 3.4.21.12, 3.4.21.19, 3.4.21.2, 3.4.21.20, 3.4.21.25, 3.4.21.26, 3.4.21.3, 3.4.21.34, 3.4.21.35, 3.4.21.36, 3.4.21.37, 3.4.21.39, 3.4.21.4, 3.4.21.48, 3.4.21.49, 3.4.21.50, 3.4.21.53, 3.4.21.57, 3.4.21.59, 3.4.21.61, 3.4.21.62, 3.4.21.63, 3.4.21.64, 3.4.21.65, 3.4.21.66, 3.4.21.67, 3.4.21.70, 3.4.21.71, 3.4.21.76, 3.4.21.78, 3.4.21.79, 3.4.21.80, 3.4.21.81, 3.4.21.82, 3.4.21.90, 3.4.21.91, 3.4.21.92, 3.4.21.93, 3.4.21.94, 3.4.21.96, 3.4.21.97, 3.4.21.99, 3.4.22.1, 3.4.22.10, 3.4.22.15, 3.4.22.16, 3.4.22.2, 3.4.22.25, 3.4.22.27, 3.4.22.3, 3.4.22.30, 3.4.22.31, 3.4.22.32, 3.4.22.33, 3.4.22.34, 3.4.22.35, 3.4.22.37, 3.4.22.38, 3.4.22.39, 3.4.22.41, 3.4.22.42, 3.4.22.43, 3.4.22.44, 3.4.22.46, 3.4.22.47, 3.4.22.48, 3.4.22.50, 3.4.22.51, 3.4.22.52, 3.4.22.6, 3.4.22.67, 3.4.22.7, 3.4.22.8, 3.4.23.1, 3.4.23.12, 3.4.23.16, 3.4.23.18, 3.4.23.19, 3.4.23.2, 3.4.23.20, 3.4.23.21, 3.4.23.22, 3.4.23.23, 3.4.23.24, 3.4.23.25, 3.4.23.26, 3.4.23.28, 3.4.23.29, 3.4.23.3, 3.4.23.30, 3.4.23.31, 3.4.23.32, 3.4.23.34, 3.4.23.40, 3.4.23.41, 3.4.23.42, 3.4.23.44, 3.4.23.47, 3.4.23.49, 3.4.23.5, 3.4.24.1, 3.4.24.11, 3.4.24.12, 3.4.24.15, 3.4.24.17, 3.4.24.18, 3.4.24.20, 3.4.24.21, 3.4.24.22, 3.4.24.23, 3.4.24.24, 3.4.24.25, 3.4.24.26, 3.4.24.27, 3.4.24.28, 3.4.24.29, 3.4.24.30, 3.4.24.31, 3.4.24.33, 3.4.24.34, 3.4.24.35, 3.4.24.36, 3.4.24.37, 3.4.24.38, 3.4.24.39, 3.4.24.40, 3.4.24.41, 3.4.24.42, 3.4.24.43, 3.4.24.44, 3.4.24.45, 3.4.24.46, 3.4.24.47, 3.4.24.48, 3.4.24.49, 3.4.24.50, 3.4.24.51, 3.4.24.52, 3.4.24.53, 3.4.24.54, 3.4.24.6, 3.4.24.60, 3.4.24.61, 3.4.24.62, 3.4.24.63, 3.4.24.65, 3.4.24.66, 3.4.24.67, 3.4.24.69, 3.4.24.72, 3.4.24.73, 3.4.24.74, 3.4.24.78, 3.4.24.81, 3.4.24.83, 3.4.24.85, 3.4.25.1, 5.3.4.1), encoded by MetaCyc_GJ3V_384_MONOMER or MetaCyc_GJ3V_1076_MONOMER or MetaCyc_GJ3V_173_MONOMER or MetaCyc_GJ3V_926_MONOMER or MetaCyc_GJ3V_1524_MONOMER or MetaCyc_GJ3V_923_MONOMER or MetaCyc_GJ3V_1086_MONOMER or MetaCyc_GJ3V_1714_MONOMER or MetaCyc_GJ3V_1687_MONOMER or MetaCyc_GJ3V_1186_MONOMER.